One subsystem of Path2Models BMID000000141940, a genome-scale metabolic model of Clostridium botulinum A str. ATCC 3502: 9 reactions and 11 genes.
The model assigns no subsystems; reactions are grouped by the KEGG pathway of their KEGG reaction, so a group may be only a fragment of its pathway. Arrows are two-way because the pipeline did not curate directions.

- acetate + L-cysteine zwitterion <-> O-acetyl-L-serine zwitterion + hydrogen sulfide in the intracellular. O3-acetyl-L-serine:hydrogen-sulfide 2-amino-2-carboxyethyltransferase (EC 2.5.1.47, 2.5.1.49, 2.5.1.65, 4.2.99.8), encoded by cysK or cysK or cysK or MetaCyc_GJ72_789_MONOMER or MetaCyc_GJ72_1245_MONOMER.
- CoA + O-acetyl-L-serine zwitterion <-> acetyl-CoA(4-) + L-serine in the intracellular. acetyl-CoA:L-serine O-acetyltransferase (EC 2.3.1.30), encoded by epsC or MetaCyc_GJ72_255_MONOMER.
- 3 H2O + hydrogen sulfide + an oxidized electron acceptor <-> 6 H(+) + AH2 + HSO(3)(-) in the intracellular. hydrogen-sulfide:acceptor oxidoreductase (EC 1.8.99.1), encoded by MetaCyc_GJ72_1023_MONOMER or MetaCyc_GJ72_1024_MONOMER or MetaCyc_GJ72_1025_MONOMER or MetaCyc_GJ72_1836_MONOMER.
- H(+) + thioredoxin disulfide + adenosine 3',5'-bisphosphate + HSO(3)(-) <-> thioredoxin + 3'-phosphoadenosine-5'-phosphosulfate in the intracellular. adenosine 3',5'-bisphosphate,sulfite:oxidized-thioredoxin oxidoreductase (3'-phosphoadenosine-5'-phosphosulfate -forming) (EC 1.8.4.8), encoded by MetaCyc_GJ72_1836_MONOMER.
- 8 H(+) + 3 reduced ferredoxin + HSO(3)(-) <-> 3 oxidized ferredoxin + 3 H2O + hydrogen sulfide in the intracellular. Hydrogen-sulfide:ferredoxin oxidoreductase (EC 1.8.7.1), encoded by MetaCyc_GJ72_1836_MONOMER.
- 3 H2O + 3 NADP(+) + hydrogen sulfide <-> 3 H(+) + 3 NADPH + HSO(3)(-) in the intracellular. hydrogen-sulfide:NADP+ oxidoreductase (EC 1.8.1.2, 1.8.2.2), encoded by MetaCyc_GJ72_1836_MONOMER.
- H(+) + hydrogen cyanide + trioxidosulfanidosulfate(1-) <-> H(+) + isothiocyanic acid + HSO(3)(-) in the intracellular. thiosulfate:cyanide sulfurtranserase (EC 2.8.1.1), encoded by MetaCyc_GJ72_1209_MONOMER.
- CoA + O-succinyl-L-homoserinate(1-) <-> L-homoserine zwitterion + succinyl-CoA(5-) in the intracellular. Succinyl-CoA:L-homoserine O-succinyltransferase (EC 2.3.1.46), encoded by CBO_RS09195.
- H(+) + ATP + sulfate <-> diphosphate(3-) + adenosine 5'-phosphosulfate in the intracellular. ATP:sulfate adenylyltransferase (EC 2.7.7.4), no gene assigned.

Genes: cysK, MetaCyc_GJ72_789_MONOMER, MetaCyc_GJ72_1245_MONOMER, epsC, MetaCyc_GJ72_255_MONOMER, CBO_RS09195, MetaCyc_GJ72_1023_MONOMER, MetaCyc_GJ72_1024_MONOMER, MetaCyc_GJ72_1025_MONOMER, MetaCyc_GJ72_1836_MONOMER, MetaCyc_GJ72_1209_MONOMER

Subsystem: Sulfur metabolism